BC (cumbof/muODE): 6-gingerol analog biosynthesis (engineered)
Organism: an organism or community that the file does not name
39 reactions and 4 genes.

- ATP + CoA + Butyrate -> H+ + AMP + PPi + Butyryl-CoA in the cytosol. Butanoate:CoA ligase (AMP-forming) (EC 6.2.1.2, 6.2.1.3), encoded by CP022412_2_1114 or CP022412_2_421 or CP022412_2_980. KEGG R01176; MetaNetX MNXR106852.
- ATP + CoA + Palmitate -> H+ + AMP + PPi + Palmitoyl-CoA in the cytosol. Palmitate:CoA ligase (AMP-forming) (EC 6.2.1.2, 6.2.1.3), encoded by CP022412_2_1114 or CP022412_2_421 or CP022412_2_980. KEGG R01280; MetaNetX MNXR99153.
- ATP + CoA + 4-Coumarate -> H+ + AMP + PPi + 4-Coumaroyl-CoA in the cytosol. 4-Coumarate:CoA ligase (AMP-forming) (EC 6.2.1.12), encoded by CP022412_2_528. KEGG R01616; MetaNetX MNXR94998.
- ATP + CoA + Caffeate -> H+ + AMP + PPi + Caffeoyl-CoA in the cytosol. Caffeate:CoA ligase (AMP-forming) (EC 6.2.1.12), encoded by CP022412_2_528. KEGG R01943; MetaNetX MNXR96446.
- ATP + CoA + Ferulate -> H+ + AMP + PPi + Feruloyl-CoA in the cytosol. Ferulate:CoA ligase (AMP-forming) (EC 6.2.1.34), encoded by CP022412_2_421 or CP022412_2_528. KEGG R02194; MetaNetX MNXR99582.
- ATP + CoA + Sinapate -> H+ + AMP + PPi + Sinapoyl-CoA in the cytosol. Sinapate:CoA ligase (AMP-forming) (EC 6.2.1.12), encoded by CP022412_2_528. KEGG R02221; MetaNetX MNXR107386.
- ATP + CoA + (E)-Cinnamate -> H+ + AMP + PPi + Cinnamoyl-CoA in the cytosol. trans-Cinnamate:CoA ligase (AMP-forming) (EC 6.2.1.12), encoded by CP022412_2_421 or CP022412_2_528. KEGG R02255; MetaNetX MNXR107411.
- ATP + CoA + 5-Hydroxyferulate -> AMP + PPi + 5-Hydroxyferuloyl-CoA in the cytosol. 4-coumarate:CoA ligase (AMP-forming) (EC 6.2.1.12), encoded by CP022412_2_528. KEGG R06583; MetaNetX MNXR110369.
- ATP + CoA + fa1 -> AMP + PPi + fa1coa in the cytosol. FACOAL140(ISO) (EC 6.2.1.2, 6.2.1.3), encoded by CP022412_2_1114 or CP022412_2_421 or CP022412_2_980.
- ATP + CoA + fa4 -> AMP + PPi + fa4coa in the cytosol. FACOAL150(anteiso) (EC 6.2.1.2, 6.2.1.3), encoded by CP022412_2_1114 or CP022412_2_421 or CP022412_2_980.
- ATP + CoA + fa3 -> AMP + PPi + fa3coa in the cytosol. FACOAL150(ISO) (EC 6.2.1.2, 6.2.1.3), encoded by CP022412_2_1114 or CP022412_2_421 or CP022412_2_980.
- ATP + CoA + fa6 -> AMP + PPi + fa6coa in the cytosol. FACOAL160(ISO) (EC 6.2.1.2, 6.2.1.3), encoded by CP022412_2_1114 or CP022412_2_421 or CP022412_2_980.
- ATP + CoA + fa12 -> AMP + PPi + fa12coa in the cytosol. FACOAL170(anteiso) (EC 6.2.1.2, 6.2.1.3), encoded by CP022412_2_1114 or CP022412_2_421 or CP022412_2_980.
- ATP + CoA + fa11 -> AMP + PPi + fa11coa in the cytosol. FACOAL170(ISO) (EC 6.2.1.2, 6.2.1.3), encoded by CP022412_2_1114 or CP022412_2_421 or CP022412_2_980.
- ATP + CoA + Myristic acid -> H+ + AMP + PPi + Myristoyl-CoA in the cytosol. acyl-coenzyme A ligase (EC 6.2.1.2, 6.2.1.3), encoded by CP022412_2_1114 or CP022412_2_421 or CP022412_2_980.
- ATP [cytosol] + CoA [cytosol] + H+ [extracellular space] + Decanoate [extracellular space] -> 2 H+ [cytosol] + AMP [cytosol] + PPi [cytosol] + Decanoyl-CoA [cytosol]. fatty-acid-CoA ligase (decanoate transport via vectoral Co-A coupling) (EC 6.2.1.2, 6.2.1.3), encoded by CP022412_2_1114 or CP022412_2_421 or CP022412_2_980.
- ATP [cytosol] + CoA [cytosol] + H+ [extracellular space] + ddca [extracellular space] -> 2 H+ [cytosol] + AMP [cytosol] + PPi [cytosol] + Lauroyl-CoA [cytosol]. fatty-acid-CoA ligase (dodecanoate transport via vectoral Co-A coupling) (EC 6.2.1.2, 6.2.1.3), encoded by CP022412_2_1114 or CP022412_2_421 or CP022412_2_980.
- ATP [cytosol] + CoA [cytosol] + H+ [extracellular space] + Myristic acid [extracellular space] -> 2 H+ [cytosol] + AMP [cytosol] + PPi [cytosol] + Myristoyl-CoA [cytosol]. fatty-acid-CoA ligase (tetradecanoate transport via vectoral Co-A coupling) (EC 6.2.1.2, 6.2.1.3), encoded by CP022412_2_1114 or CP022412_2_421 or CP022412_2_980.
- ATP [cytosol] + CoA [cytosol] + H+ [extracellular space] + tetradecenoate [extracellular space] -> H+ [cytosol] + AMP [cytosol] + PPi [cytosol] + Tetradecenoyl-CoA [cytosol]. fatty-acid-CoA ligase (tetradecenoate transport via vectoral Co-A coupling) (EC 6.2.1.2, 6.2.1.3), encoded by CP022412_2_1114 or CP022412_2_421 or CP022412_2_980.
- ATP [cytosol] + CoA [cytosol] + H+ [extracellular space] + Palmitate [extracellular space] -> 2 H+ [cytosol] + AMP [cytosol] + PPi [cytosol] + Palmitoyl-CoA [cytosol]. fatty-acid-CoA ligase (hexadecanoate transport via vectoral Co-A coupling) (EC 6.2.1.2, 6.2.1.3), encoded by CP022412_2_1114 or CP022412_2_421 or CP022412_2_980.
- ATP [cytosol] + CoA [cytosol] + H+ [extracellular space] + hexadecenoate [extracellular space] -> H+ [cytosol] + AMP [cytosol] + PPi [cytosol] + Hexadecenoyl-CoA [cytosol]. fatty-acid-CoA ligase (hexadecenoate transport via vectoral Co-A coupling) (EC 6.2.1.2, 6.2.1.3), encoded by CP022412_2_1114 or CP022412_2_421 or CP022412_2_980.
- ATP [cytosol] + CoA [cytosol] + H+ [extracellular space] + ocdca [extracellular space] -> 2 H+ [cytosol] + AMP [cytosol] + PPi [cytosol] + strcoa [cytosol]. fatty-acid-CoA ligase (octadecanoate transport via vectoral Co-A coupling) (EC 6.2.1.2, 6.2.1.3), encoded by CP022412_2_1114 or CP022412_2_421 or CP022412_2_980.
- ATP [cytosol] + CoA [cytosol] + H+ [extracellular space] + octadecenoate [extracellular space] -> H+ [cytosol] + AMP [cytosol] + PPi [cytosol] + Octadecenoyl-CoA [cytosol]. fatty-acid-CoA ligase (octadecenoate transport via vectoral Co-A coupling) (EC 6.2.1.2, 6.2.1.3), encoded by CP022412_2_1114 or CP022412_2_421 or CP022412_2_980.
- ATP [cytosol] + CoA [cytosol] + H+ [extracellular space] + Hexanoate [extracellular space] -> 2 H+ [cytosol] + AMP [cytosol] + PPi [cytosol] + Hexanoyl-CoA [cytosol]. fatty-acid-CoA ligase (hexanoate transport via vectoral Co-A coupling) (EC 6.2.1.2, 6.2.1.3), encoded by CP022412_2_1114 or CP022412_2_421 or CP022412_2_980.
- ATP [cytosol] + CoA [cytosol] + H+ [extracellular space] + octanoate [extracellular space] -> 2 H+ [cytosol] + AMP [cytosol] + PPi [cytosol] + Octanoyl-CoA [cytosol]. fatty-acid-CoA ligase (octanoate transport via vectoral Co-A coupling) (EC 6.2.1.2, 6.2.1.3), encoded by CP022412_2_1114 or CP022412_2_421 or CP022412_2_980.
- ATP + CoA + octanoate -> H+ + AMP + PPi + Octanoyl-CoA in the cytosol. octanoyl-CoA ligase (EC 6.2.1.2, 6.2.1.3), encoded by CP022412_2_1114 or CP022412_2_421 or CP022412_2_980. MetaNetX MNXR99205.
- ATP + CoA + octadecynoate -> AMP + PPi + Octadecynoyl-CoA in the cytosol. fatty-acid--CoA ligase (octadecynoate) (EC 6.2.1.2, 6.2.1.3), encoded by CP022412_2_1114 or CP022412_2_421 or CP022412_2_980.
- ATP + CoA + ocdca -> H+ + AMP + PPi + strcoa in the cytosol. acyl-coenzyme A ligase (EC 6.2.1.2, 6.2.1.3), encoded by CP022412_2_1114 or CP022412_2_421 or CP022412_2_980. MetaNetX MNXR99164.
- ATP + CoA + ddca -> H+ + AMP + PPi + Lauroyl-CoA in the cytosol. acyl-coenzyme A ligase (EC 6.2.1.2, 6.2.1.3), encoded by CP022412_2_1114 or CP022412_2_421 or CP022412_2_980. MetaNetX MNXR120051.
- ATP + CoA + Decanoate -> H+ + AMP + PPi + Decanoyl-CoA in the cytosol. fatty-acid--CoA ligase (decanoate), peroxisomal (EC 6.2.1.2, 6.2.1.3), encoded by CP022412_2_1114 or CP022412_2_421 or CP022412_2_980. MetaNetX MNXR118203.
- ATP + CoA + Fatty acid (Iso-C16:1) <-> H+ + AMP + PPi + Iso-C16:1 CoA in the cytosol. fatty-acid--CoA ligase (Iso-C16:1) (EC 6.2.1.2, 6.2.1.3), encoded by CP022412_2_1114 or CP022412_2_421 or CP022412_2_980.
- ATP + CoA + Fatty acid (Anteiso-C17:1) <-> H+ + AMP + PPi + Anteiso-C17:1 CoA in the cytosol. fatty-acid--CoA ligase (anteiso-C17:1) (EC 6.2.1.2, 6.2.1.3), encoded by CP022412_2_1114 or CP022412_2_421 or CP022412_2_980.
- ATP + CoA + Fatty acid (Iso-C17:1) <-> H+ + AMP + PPi + Iso-C17:1 CoA in the cytosol. fatty-acid--CoA ligase (Iso-C17:1) (EC 6.2.1.2, 6.2.1.3), encoded by CP022412_2_1114 or CP022412_2_421 or CP022412_2_980.
- ATP + CoA + fa1 -> AMP + PPi + Iso-C14:0 CoA in the cytosol. fatty-acid--CoA ligase (Iso-C14:0) (EC 6.2.1.2, 6.2.1.3), encoded by CP022412_2_1114 or CP022412_2_421 or CP022412_2_980.
- ATP + CoA + fa4 -> AMP + PPi + Anteiso-C15:0 CoA in the cytosol. fatty-acid--CoA ligase (anteiso-C15:0) (EC 6.2.1.2, 6.2.1.3), encoded by CP022412_2_1114 or CP022412_2_421 or CP022412_2_980.
- ATP + CoA + fa3 -> AMP + PPi + Iso-C15:0 CoA in the cytosol. fatty-acid--CoA ligase (Iso-C15:0) (EC 6.2.1.2, 6.2.1.3), encoded by CP022412_2_1114 or CP022412_2_421 or CP022412_2_980.
- ATP + CoA + fa6 -> AMP + PPi + Iso-C16:0 CoA in the cytosol. fatty-acid--CoA ligase (Iso-C16:0) (EC 6.2.1.2, 6.2.1.3), encoded by CP022412_2_1114 or CP022412_2_421 or CP022412_2_980.
- ATP + CoA + fa11 -> AMP + PPi + Iso-C17:0 CoA in the cytosol. fatty-acid--CoA ligase (Iso-C17:0) (EC 6.2.1.2, 6.2.1.3), encoded by CP022412_2_1114 or CP022412_2_421 or CP022412_2_980.
- ATP + CoA + Oleate -> H+ + AMP + PPi + cis-octadec-9-enoyl-coa in the cytosol. acyl coa transferase (c18:1(c9)) (EC 6.2.1.2, 6.2.1.3), encoded by CP022412_2_1114 or CP022412_2_421 or CP022412_2_980. MetaNetX MNXR122919.